UTI89 (PaulineGHG/aucomana): superpathway of glyoxylate cycle and fatty acid degradation
Organism: an organism or community that the file does not name
4 reactions and 18 genes.

- (S)-malate ⇌ H2O + fumarate in the cytosol. fumarate hydratase class II, encoded by (UTI89_C4715) or (UTI89_C1799) or (UTI89_C1800).
- an electron-transfer quinone + succinate ⇌ an electron-transfer quinol + fumarate in the cytosol. fumarate reductase 13 kDa hydrophobic protein, encoded by (UTI89_C4753) or (UTI89_C4754) or (UTI89_C0720) or (UTI89_C0719) or (UTI89_C4751) or (UTI89_C4752) or (UTI89_C0718) or (UTI89_C0120) or (UTI89_C0717).
- (S)-malate + NAD+ ⇌ oxaloacetate + NADH + H+ in the cytosol. malate dehydrogenase, encoded by (UTI89_C3667) or (UTI89_C1697) or (UTI89_C0804) or (UTI89_C4117) or (UTI89_C2490).
- oxaloacetate + ATP → phosphoenolpyruvate + ADP + CO2 in the cytosol. ATP phosphoenolpyruvate carboxykinase, encoded by UTI89_C3903.